Organism: Mus musculus
Category: Metabolic
Propagated by homology from PW039942

## Reactions among these elements
1. Dihydroxyacetone phosphate + NADH => Glycerol 3-phosphate + NAD; catalyst: Glycerol-3-phosphate dehydrogenase [NAD(+)], cytoplasmic (Gpd1)
2. Anteisopentacosanoyl-CoA + Glycerol 3-phosphate => Coenzyme A + LysoPA(a-25:0/0:0); catalyst: Glycerol-3-phosphate acyltransferase (Gpam)
3. LysoPA(a-25:0/0:0) + Heneicosanoyl-CoA => Coenzyme A + PA(a-25:0/21:0); catalyst: 1-Acyl-sn-glycerol-3-phosphate acyltransferase
4. PA(a-25:0/21:0) + Water => DG(a-25:0/21:0/0:0) + Phosphate; catalyst: Phosphatidate phosphatase
5. DG(a-25:0/21:0/0:0) + Anteisotridecanoyl-CoA => TG(a-25:0/21:0/a-13:0) + Coenzyme A; catalyst: Diacylglycerol O-acyltransferase

## Proteins
Glycerol-3-phosphate dehydrogenase [NAD(+)], cytoplasmic (Gpd1, P13707)

## Metabolites
Anteisopentacosanoyl-CoA; Anteisotridecanoyl-CoA; Coenzyme A; DG(a-25:0/21:0/0:0); Dihydroxyacetone phosphate; Glycerol 3-phosphate; Heneicosanoyl-CoA; Hydrogen Ion; LysoPA(a-25:0/0:0); NAD; NADH; PA(a-25:0/21:0); Phosphate; TG(a-25:0/21:0/a-13:0); Water

## Description
A triglyceride (TG, triacylglycerol, TAG, or triacylglyceride) is an ester derived from glycerol and three fatty acids. Triglycerides are the main constituents of body fat in humans and other animals, as well as vegetable fat. They are also present in the blood to enable the bidirectional transference of adipose fat and blood glucose from the liver, and are a major component of human skin oils. (Wikipedia) De novo biosynthesis of triglycerides is also known as the phosphatidic acid pathway, and it is mainly associated with the liver and adipose tissue. All membrane-localized enzymes are coloured dark green in the image. First, dihydroxyacetone phosphate (or glycerone phosphate) from glycolysis is used by the cytosolic enzyme glycerol-3-phosphate dehydrogenase [NAD(+)] to synthesize sn-glycerol 3-phosphate. Second, the mitochondrial outer membrane enzyme glycerol-3-phosphate acyltransferase esterifies an acyl-group to the sn-1 position of sn-glycerol 3-phosphate to form 1-acyl-sn-glycerol 3-phosphate (lysophosphatidic acid or LPA). The next three steps are localized to the endoplasmic reticulum membrane. The enzyme 1-acyl-sn-glycerol-3-phosphate acyltransferase converts LPA into phosphatidic acid (1,2-diacyl-sn-glycerol 3-phosphate) by esterifying an acyl-group to the sn-2 position of the glycerol backbone. Next, magnesium-dependent phosphatidate phosphatase catalyzes the conversion of phosphatidic acid into diacylglycerol. Last, the enzyme diacylglycerol O-acyltransferase synthesizes triacylglycerol from diacylglycerol and a fatty acyl-CoA.

Pathway: De Novo Triacylglycerol Biosynthesis TG(a-25:0/21:0/a-13:0) (PW148562)